Glycine, serine and threonine metabolism in an organism or community that the file does not name
Subsystem of unknown_taxon_SEED_model (freiburgermsu/CommScores), a genome-scale metabolic model of an organism or community that the file does not name. It holds 28 reactions and 57 genes.
The model file names no subsystems; reactions are grouped by the subsystem or pathway that their identifiers have in BiGG, VMH, KEGG or MetaCyc, so a group may be only a fragment of its pathway.

- ATP + L-Aspartate ⇌ ADP + 4-Phospho-L-aspartate in the cytosol. ATP:L-aspartate 4-phosphotransferase (EC 2.7.2.4), encoded by Ecoli_S20_assembly.RAST.CDS.1211 or Ecoli_S20_assembly.RAST.CDS.1211_mRNA or Ecoli_S20_assembly.RAST.CDS.2557 or Ecoli_S20_assembly.RAST.CDS.2849.
- NADPH + H+ + 4-Phospho-L-aspartate → NADP + Phosphate + L-Aspartate4-semialdehyde in the cytosol. L-Aspartate-4-semialdehyde:NADP+ oxidoreductase (phosphorylating) (EC 1.2.1.11), encoded by Ecoli_S20_assembly.RAST.CDS.3064 or Ecoli_S20_assembly.RAST.CDS.3064_mRNA.
- NAD + L-Homoserine ⇌ NADH + H+ + L-Aspartate4-semialdehyde in the cytosol. L-Homoserine:NAD+ oxidoreductase (EC 1.1.1.3), encoded by Ecoli_S20_assembly.RAST.CDS.2557 or Ecoli_S20_assembly.RAST.CDS.2849.
- NADP + L-Homoserine ⇌ NADPH + H+ + L-Aspartate4-semialdehyde in the cytosol. L-Homoserine:NADP+ oxidoreductase (EC 1.1.1.3), encoded by Ecoli_S20_assembly.RAST.CDS.2557 or Ecoli_S20_assembly.RAST.CDS.2849.
- ATP + Glycerate → ADP + H+ + 3-Phosphoglycerate in the cytosol. ATP:(R)-glycerate 3-phosphotransferase (EC 2.7.1.31), encoded by Ecoli_S20_assembly.RAST.CDS.4103 or Ecoli_S20_assembly.RAST.CDS.4103_mRNA.
- NAD + 3-Phosphoglycerate ⇌ NADH + H+ + 3-Phosphonooxypyruvate in the cytosol. 3-Phospho-D-glycerate:NAD+ 2-oxidoreductase (EC 1.1.1.95), encoded by Ecoli_S20_assembly.RAST.CDS.2639 or Ecoli_S20_assembly.RAST.CDS.2639_mRNA.
- 2-Oxoglutarate + phosphoserine ⇌ L-Glutamate + 3-Phosphonooxypyruvate in the cytosol. 3-Phosphoserine:2-oxoglutarate aminotransferase (EC 2.6.1.52), encoded by Ecoli_S20_assembly.RAST.CDS.473 or Ecoli_S20_assembly.RAST.CDS.473_mRNA.
- H2O + O2 + Aminoacetone → NH3 + H2O2 + 2-Oxopropanal in the cytosol. Aminoacetone:oxygen oxidoreductase(deaminating)(flavin-containing) (EC 1.4.3.21, 1.4.3.4), encoded by Ecoli_S20_assembly.RAST.CDS.4222.
- ATP + L-Homoserine → ADP + H+ + O-Phospho-L-homoserine in the cytosol. ATP:L-homoserine O-phosphotransferase (EC 2.7.1.39), encoded by Ecoli_S20_assembly.RAST.CDS.2558 or Ecoli_S20_assembly.RAST.CDS.2558_mRNA.
- H2O + O-Phospho-L-homoserine → Phosphate + L-Threonine in the cytosol. O phospho L homoserine phosphate lyase adding waterL threonine forming (EC 4.2.3.1, 4.2.99.2), encoded by Ecoli_S20_assembly.RAST.CDS.2559 or Ecoli_S20_assembly.RAST.CDS.2559_mRNA.
- L-Threonine → NH3 + 2-Oxobutyrate in the cytosol. L threonine ammonia lyase 2 oxobutanoate forming (EC 4.3.1.19), encoded by Ecoli_S20_assembly.RAST.CDS.2179 or (Ecoli_S20_assembly.RAST.CDS.3427 or Ecoli_S20_assembly.RAST.CDS.3427_mRNA).
- NAD + L-Threonine ⇌ NADH + H+ + L-2-Amino-acetoacetate in the cytosol. L-Threonine:NAD+ oxidoreductase (EC 1.1.1.103), encoded by Ecoli_S20_assembly.RAST.CDS.2277.
- L-Threonine ⇌ Glycine + Acetaldehyde in the cytosol. L threonine acetaldehyde lyase glycine forming (EC 4.1.2.5), encoded by Ecoli_S20_assembly.RAST.CDS.511 or Ecoli_S20_assembly.RAST.CDS.511_mRNA.
- H2O + Glycine + 5-10-Methylenetetrahydrofolate ⇌ L-Serine + Tetrahydrofolate in the cytosol. 5,10-Methylenetetrahydrofolate:glycine hydroxymethyltransferase (EC 2.1.2.1), encoded by Ecoli_S20_assembly.RAST.CDS.1859 or Ecoli_S20_assembly.RAST.CDS.1859_mRNA.
- L-Serine → NH3 + Pyruvate in the cytosol. L-serine ammonia-lyase (EC 4.2.1.13, 4.3.1.17, 4.3.1.19), encoded by Ecoli_S20_assembly.RAST.CDS.2179 or (Ecoli_S20_assembly.RAST.CDS.3427 or Ecoli_S20_assembly.RAST.CDS.3427_mRNA) or ((Ecoli_S20_assembly.RAST.CDS.103 or Ecoli_S20_assembly.RAST.CDS.1288 or Ecoli_S20_assembly.RAST.CDS.2184) and (Ecoli_S20_assembly.RAST.CDS.103 or Ecoli_S20_assembly.RAST.CDS.1288 or Ecoli_S20_assembly.RAST.CDS.2184)).
- L-Serine + Indoleglycerol phosphate → H2O + L-Tryptophan + Glyceraldehyde3-phosphate in the cytosol. L serine hydro lyase adding 1 C indol 3 ylglycerol 3 phosphate L tryptophan and glyceraldehyde 3 phosphate forming (EC 4.2.1.20), encoded by (Ecoli_S20_assembly.RAST.CDS.876 or Ecoli_S20_assembly.RAST.CDS.876_mRNA) and (Ecoli_S20_assembly.RAST.CDS.875 or Ecoli_S20_assembly.RAST.CDS.875_mRNA).
- Tetrahydrofolate + S-Aminomethyldihydrolipoylprotein → NH3 + 5-10-Methylenetetrahydrofolate + Dihydrolipolprotein in the cytosol. S aminomethyldihydrolipoylprotein 6S tetrahydrofolate aminomethyltransferase ammonia forming (EC 2.1.2.10), encoded by (Ecoli_S20_assembly.RAST.CDS.2646 or Ecoli_S20_assembly.RAST.CDS.2646_mRNA) and (Ecoli_S20_assembly.RAST.CDS.2647 or Ecoli_S20_assembly.RAST.CDS.2647_mRNA).
- NAD + Dihydrolipolprotein ⇌ NADH + H+ + Lipoylprotein in the cytosol. dihydrolipoylprotein:NAD+ oxidoreductase (EC 1.8.1.4), encoded by Ecoli_S20_assembly.RAST.CDS.1990.
- Glycine + H+ + Lipoylprotein → CO2 + S-Aminomethyldihydrolipoylprotein in the cytosol. glycine lipoylprotein oxidoreductase decarboxylating and acceptor aminomethylating (EC 1.4.4.2), encoded by Ecoli_S20_assembly.RAST.CDS.2648 or Ecoli_S20_assembly.RAST.CDS.2648_mRNA.
- L-Allothreonine ⇌ Glycine + Acetaldehyde in the cytosol. L-Allothreonine acetaldehyde-lyase (EC 4.1.2.48, 4.1.2.49, 4.1.2.5), encoded by Ecoli_S20_assembly.RAST.CDS.511 or Ecoli_S20_assembly.RAST.CDS.511_mRNA.
- Acetyl-CoA + Glycine → CoA + L-2-Amino-acetoacetate in the cytosol. Acetyl CoA glycine C acetyltransferase (EC 2.3.1.29), encoded by Ecoli_S20_assembly.RAST.CDS.2278 or Ecoli_S20_assembly.RAST.CDS.2278_mRNA.
- Glycine + H+ + Succinyl-CoA → CoA + CO2 + 5-Aminolevulinate in the cytosol. Succinyl-CoA:glycine C-succinyl-transferase(decarboxylating) (EC 2.3.1.37), encoded by unknown gene.
- H2O + phosphoserine → Phosphate + L-Serine in the cytosol. O phospho L serine phosphohydrolase (EC 3.1.3.3), encoded by Ecoli_S20_assembly.RAST.CDS.2541 or Ecoli_S20_assembly.RAST.CDS.2541_mRNA.
- D-Serine → NH3 + Pyruvate in the cytosol. D-serine ammonia-lyase (EC 4.3.1.18), encoded by Ecoli_S20_assembly.RAST.CDS.1523 or Ecoli_S20_assembly.RAST.CDS.1523_mRNA.
- NAD + Glycerate ⇌ NADH + H+ + Hydroxypyruvate in the cytosol. D Glycerate NAD plus 2 oxidoreductase (EC 1.1.1.26, 1.1.1.29, 1.1.1.81), encoded by Ecoli_S20_assembly.RAST.CDS.636.
- NAD + Choline ⇌ NADH + H+ + Betaine aldehyde in the cytosol. choline dehydrogenase (EC 1.1.1.1), encoded by (Ecoli_S20_assembly.RAST.CDS.3695 or Ecoli_S20_assembly.RAST.CDS.3695_mRNA) or (Ecoli_S20_assembly.RAST.CDS.3254 or Ecoli_S20_assembly.RAST.CDS.3254_mRNA or Ecoli_S20_assembly.RAST.CDS.3329 or Ecoli_S20_assembly.RAST.CDS.3329_mRNA or Ecoli_S20_assembly.RAST.CDS.3681 or Ecoli_S20_assembly.RAST.CDS.855 or Ecoli_S20_assembly.RAST.CDS.955).
- H2O + NAD + Betaine aldehyde → NADH + 2 H+ + BET in the cytosol. p-cumic alcohol:NAD+ oxidoreductase (EC 1.2.1.8), encoded by Ecoli_S20_assembly.RAST.CDS.3694 or Ecoli_S20_assembly.RAST.CDS.3694_mRNA.
- H2O + NADP + Betaine aldehyde → NADPH + 2 H+ + BET in the cytosol. p-Cumic alcohol:NADP+ oxidoreductase (EC 1.2.1.8), encoded by Ecoli_S20_assembly.RAST.CDS.3694 or Ecoli_S20_assembly.RAST.CDS.3694_mRNA.

Genes: Ecoli_S20_assembly.RAST.CDS.3694, Ecoli_S20_assembly.RAST.CDS.3694_mRNA, Ecoli_S20_assembly.RAST.CDS.2179, Ecoli_S20_assembly.RAST.CDS.3427, Ecoli_S20_assembly.RAST.CDS.3427_mRNA, Ecoli_S20_assembly.RAST.CDS.103, Ecoli_S20_assembly.RAST.CDS.1288, Ecoli_S20_assembly.RAST.CDS.2184, Ecoli_S20_assembly.RAST.CDS.1990, Ecoli_S20_assembly.RAST.CDS.1211, Ecoli_S20_assembly.RAST.CDS.1211_mRNA, Ecoli_S20_assembly.RAST.CDS.2557, Ecoli_S20_assembly.RAST.CDS.2849, Ecoli_S20_assembly.RAST.CDS.4103, Ecoli_S20_assembly.RAST.CDS.4103_mRNA, Ecoli_S20_assembly.RAST.CDS.1859, Ecoli_S20_assembly.RAST.CDS.1859_mRNA, Ecoli_S20_assembly.RAST.CDS.4222, Ecoli_S20_assembly.RAST.CDS.3064, Ecoli_S20_assembly.RAST.CDS.3064_mRNA, Ecoli_S20_assembly.RAST.CDS.2558, Ecoli_S20_assembly.RAST.CDS.2558_mRNA, Ecoli_S20_assembly.RAST.CDS.2541, Ecoli_S20_assembly.RAST.CDS.2541_mRNA, Ecoli_S20_assembly.RAST.CDS.2559, Ecoli_S20_assembly.RAST.CDS.2559_mRNA, Ecoli_S20_assembly.RAST.CDS.2648, Ecoli_S20_assembly.RAST.CDS.2648_mRNA, Ecoli_S20_assembly.RAST.CDS.2639, Ecoli_S20_assembly.RAST.CDS.2639_mRNA, Ecoli_S20_assembly.RAST.CDS.2646, Ecoli_S20_assembly.RAST.CDS.2646_mRNA, Ecoli_S20_assembly.RAST.CDS.2647, Ecoli_S20_assembly.RAST.CDS.2647_mRNA, Ecoli_S20_assembly.RAST.CDS.2277, Ecoli_S20_assembly.RAST.CDS.1523, Ecoli_S20_assembly.RAST.CDS.1523_mRNA, Ecoli_S20_assembly.RAST.CDS.511, Ecoli_S20_assembly.RAST.CDS.511_mRNA, Ecoli_S20_assembly.RAST.CDS.636, Ecoli_S20_assembly.RAST.CDS.3695, Ecoli_S20_assembly.RAST.CDS.3695_mRNA, Ecoli_S20_assembly.RAST.CDS.3254, Ecoli_S20_assembly.RAST.CDS.3254_mRNA, Ecoli_S20_assembly.RAST.CDS.3329, Ecoli_S20_assembly.RAST.CDS.3329_mRNA, Ecoli_S20_assembly.RAST.CDS.3681, Ecoli_S20_assembly.RAST.CDS.855, Ecoli_S20_assembly.RAST.CDS.955, Ecoli_S20_assembly.RAST.CDS.876, Ecoli_S20_assembly.RAST.CDS.876_mRNA, Ecoli_S20_assembly.RAST.CDS.875, Ecoli_S20_assembly.RAST.CDS.875_mRNA, Ecoli_S20_assembly.RAST.CDS.2278, Ecoli_S20_assembly.RAST.CDS.2278_mRNA, Ecoli_S20_assembly.RAST.CDS.473, Ecoli_S20_assembly.RAST.CDS.473_mRNA